Pathway: Arabinogalactan biosynthesis - Mycobacterium - Bifidobacterium bifidum PRL2010
KEGG pathway bbp00572
Organism: Bifidobacterium bifidum PRL2010 (Prokaryotes > Bacteria > Actinomycetota > Bifidobacterium)
Genes are placed on KEGG's reference pathway by orthology. The organism may not use every step.
Class: Metabolism > Glycan biosynthesis and metabolism

Just like lipoarabinomannan (map00571), arabinogalactan (AG) is a major heteropolysaccharide found on the mycobacterium cell wall. AG consists of a linear galactan chain of galactofuranosyl (Galf) residues covalently connected to peptidoglycan (PG), with branches of three similar arabinan chains comprising arabinofuranosyl (Araf) residues. The non-reducing ends of arabinans are often covalently attached to the long fatty acids of mycolic acids. Thus, the covalently linked network of PG and mycolylated AG, termed the mycolyl-arabinogalactan-peptidoglycan (mAGP) complex, forms an exceptionally robust cell wall and provides a permeability barrier to antibiotics.

## Galactofuranan biosynthesis, decaprenyl phosphate + UDP-GlcNAc (+ dTDP-Rha/UDP-Galf) => GL-5 (module M00888, partly present)
(1) Decaprenol phosphate + UDP-N-acetyl-D-glucosamine => GlcNAc-pyrophosphoryldecaprenol. UDP-N-acetyl-D-glucosamine + Decaprenol phosphate <=> UMP + GlcNAc-pyrophosphoryldecaprenol (R12075, EC 2.7.8.35). Catalysed by UDP-GlcNAc:undecaprenyl-phosphate/decaprenyl-phosphate GlcNAc-1-phosphate transferase: rfe (BBPR_1392).
(2) GlcNAc-pyrophosphoryldecaprenol + dTDP-L-rhamnose => Rhamnosyl-N-acetyl-glucosaminyl-decaprenyl diphosphate. Reaction R12077. No gene is listed for this step.
(3) Rhamnosyl-N-acetyl-glucosaminyl-decaprenyl diphosphate + UDP-alpha-D-galactofuranose => Glycolipid 3. UDP-alpha-D-galactofuranose + Rhamnosyl-N-acetyl-glucosaminyl-decaprenyl diphosphate <=> UDP + Glycolipid 3 (R12078, EC 2.4.1.287). Catalysed by rhamnopyranosyl-N-acetylglucosaminyl-diphospho-decaprenol beta-1,3/1,4-galactofuranosyltransferase: BBPR_1768.
(4) Glycolipid 3 => Glycolipid 4. UDP-alpha-D-galactofuranose + Glycolipid 3 <=> UDP + Glycolipid 4 (R12079, EC 2.4.1.287). Catalysed by rhamnopyranosyl-N-acetylglucosaminyl-diphospho-decaprenol beta-1,3/1,4-galactofuranosyltransferase: BBPR_1768.
(5) Glycolipid 4 => Glycolipid 5. Reaction R12080. No gene is listed for this step.
